Retinol metabolism in an organism or community that the file does not name
Subsystem of Shewanella_SEED_model (YongNie-PKU/GSMM-models), a genome-scale metabolic model of an organism or community that the file does not name. It holds 4 reactions and 4 genes.
The model file names no subsystems; reactions are grouped by the subsystem or pathway that their identifiers have in BiGG, VMH, KEGG or MetaCyc, so a group may be only a fragment of its pathway.

1. Palmitoyl-CoA:retinol O-acyltransferase, EC 2.3.1.76
   Palmitoyl-CoA + Retinol ⇌ CoA + Retinol palmitate  (cytosol_0)
   Genes: ABI38568.1

2. Acyl-CoA:retinol O-acyltransferase, EC 2.3.1.76
   Retinol + Acyl-CoA ⇌ CoA + H+ + Retinyl ester  (cytosol_0)
   Genes: ABI38568.1

3. Retinol:NAD+ oxidoreductase, EC 1.1.1.1, 1.1.1.105
   NAD + Retinol ⇌ NADH + H+ + Retinal  (cytosol_0)
   Genes: ABI38926.1 or ABI39833.1 or ABI38759.1

4. Palmitoyl-CoA:retinol O-acyltransferase, EC 2.3.1.76
   Palmitoyl-CoA + 11-cis-Retinol ⇌ CoA + 11-cis-Retinyl palmitate  (cytosol_0)
   Genes: ABI38568.1

Genes: ABI38568.1, ABI38926.1, ABI39833.1, ABI38759.1